A KEGG organism pathway
Organism: Neisseria meningitidis alpha710 (serogroup B) (Prokaryotes > Bacteria > Betaproteobacteria > Neisseria)
Projected from a reference pathway through KEGG orthologs, so not all of it need apply to this organism.

## Reaction sequence 1
1) L-Aspartate => Iminoaspartate. L-Aspartate + Oxygen <=> Iminoaspartate + Hydrogen peroxide (R00481, EC 1.4.3.16). Catalysed by L-aspartate oxidase: NMBB_0431.
2) Iminoaspartate => Quinolinate. Quinolinate + 2 H2O + Orthophosphate <=> Iminoaspartate + Glycerone phosphate (R04292, EC 2.5.1.72). Catalysed by quinolinate synthase: NMBB_0432.
3) Quinolinate => Nicotinate D-ribonucleotide. Nicotinate D-ribonucleotide + Diphosphate + CO2 <=> Quinolinate + 5-Phospho-alpha-D-ribose 1-diphosphate (R03348, EC 2.4.2.19). Catalysed by nicotinate-nucleotide pyrophosphorylase (carboxylating): NMBB_0435.
4) Nicotinate D-ribonucleotide <=> Deamino-NAD+. ATP + Nicotinate D-ribonucleotide <=> Diphosphate + Deamino-NAD+ (R03005, EC 2.7.7.18). Catalysed by nicotinate-nucleotide adenylyltransferase: NMBB_2320.
5) Deamino-NAD+ => NAD+. ATP + Deamino-NAD+ + Ammonia <=> AMP + Diphosphate + NAD+ (R00189, EC 6.3.1.5). Catalysed by NAD+ synthase: NMBB_1511.

## Further reactions
- Succinate semialdehyde => Succinate. Succinate semialdehyde + NAD+ + H2O <=> Succinate + NADH + H+ (R00713, EC 1.2.1.16, 1.2.1.24). Catalysed by succinate-semialdehyde dehydrogenase / glutarate-semialdehyde dehydrogenase: NMBB_1056; succinate-semialdehyde dehydrogenase: NMBB_1497.
- Succinate semialdehyde => Succinate. Succinate semialdehyde + NADP+ + H2O <=> Succinate + NADPH + H+ (R00714, EC 1.2.1.16, 1.2.1.79). Catalysed by succinate-semialdehyde dehydrogenase / glutarate-semialdehyde dehydrogenase: NMBB_1056; succinate-semialdehyde dehydrogenase: NMBB_1497.
- Nicotinate D-ribonucleotide <=> Nicotinate. Nicotinate D-ribonucleotide + Diphosphate + ADP + Orthophosphate <=> Nicotinate + 5-Phospho-alpha-D-ribose 1-diphosphate + ATP + H2O + H+ (R01724, EC 6.3.4.21). Catalysed by nicotinate phosphoribosyltransferase: NMBB_1729.
- Nicotinate D-ribonucleotide => Nicotinate D-ribonucleoside. Nicotinate D-ribonucleotide + H2O <=> Nicotinate D-ribonucleoside + Orthophosphate (R03346, EC 3.1.3.5). Catalysed by 5'/3'-nucleotidase: NMBB_1061.
- Nicotinamide => Nicotinate. Nicotinamide + H2O <=> Nicotinate + Ammonia (R01268, EC 3.5.1.19). Catalysed by nicotinamidase/pyrazinamidase: pncA (NMBB_2456).
- Nicotinamide D-ribonucleotide <=> NAD+. ATP + Nicotinamide D-ribonucleotide <=> Diphosphate + NAD+ (R00137, EC 2.7.7.18). Catalysed by nicotinate-nucleotide adenylyltransferase: NMBB_2320.
- NAD+ => NADP+. ATP + NAD+ <=> ADP + NADP+ (R00104, EC 2.7.1.23). Catalysed by NAD+ kinase: ppnK (NMBB_0912).
- NAD+ <=> NADP+. NADPH + NAD+ + H+ <=> NADP+ + NADH + H+ (R13176, EC 7.1.1.1). Catalysed by proton-translocating NAD(P)+ transhydrogenase subunit alpha: NMBB_1645; proton-translocating NAD(P)+ transhydrogenase subunit beta: NMBB_1647.
- Nicotinamide D-ribonucleotide => Nicotinate D-ribonucleotide. Nicotinamide D-ribonucleotide + H2O <=> Nicotinate D-ribonucleotide + Ammonia (R02322, EC 3.5.1.42). Catalysed by nicotinamide-nucleotide amidase: NMBB_0048.
- Nicotinamide D-ribonucleotide => Nicotinamide-beta-riboside. Nicotinamide D-ribonucleotide + H2O <=> Nicotinamide-beta-riboside + Orthophosphate (R02323, EC 3.1.3.5). Catalysed by 5'/3'-nucleotidase: NMBB_1061.

Name of this pathway: Nicotinate and nicotinamide metabolism - Neisseria meningitidis alpha710 (serogroup B)
KEGG pathway nmp00760
Class: Metabolism > Metabolism of cofactors and vitamins

## Modules complete in this genome
- NAD biosynthesis, aspartate => quinolinate => NAD (M00115)
